EMBL GEMs Bosea thiooxidans DSM 9653: Glycine and Serine Metabolism
Organism: Bosea thiooxidans DSM 9653
11 reactions and 15 genes.
The model file names no subsystems; reactions are grouped by the subsystem or pathway that their identifiers have in BiGG, VMH, KEGG or MetaCyc, so a group may be only a fragment of its pathway.

1. Alanine glyoxylate aminotransferase  irreversible, EC 2.6.1.44
   L-Alanine + Glyoxylate ⇌ Glycine + Pyruvate  (cytosol)
   Genes: WP_079591147.1

2. Glycine hydroxymethyltransferase, reversible, EC 2.1.2.1
   L-Serine + 5,6,7,8-Tetrahydrofolate ⇌ Glycine + H2O + 5,10-Methylenetetrahydrofolate  (cytosol)
   Genes: WP_055726280.1

3. Glycine C-acetyltransferase, EC 2.3.1.37
   Acetyl-CoA + Glycine ⇌ L-2-Amino-3-oxobutanoate + CoA  (cytosol)

4. D-serine dehydrogenase
   NADP+ + D-Serine ⇌ 2-Aminomalonate semialdehyde + H+ + NADPH  (cytosol)
   Genes: WP_055728883.1

5. L-serine dehydrogenase, EC 1.1.1.276
   NADP+ + L-Serine ⇌ 2-Aminomalonate semialdehyde + H+ + NADPH  (cytosol)
   Genes: WP_055728883.1

6. Glycerate kinase, EC 2.7.1.31
   ATP + (R)-Glycerate → D-Glycerate 2-phosphate + ADP + H+  (cytosol)
   Genes: WP_055726798.1

7. Phosphoglycerate dehydrogenase, EC 1.1.1.95
   3-Phospho-D-glycerate + NAD+ → 3-Phosphohydroxypyruvate + H+ + NADH  (cytosol)
   Genes: WP_055726183.1 or WP_055728168.1 or WP_055728643.1 or WP_055729026.1 or WP_055730437.1

8. Phosphoserine transaminase, EC 2.6.1.52
   3-Phosphohydroxypyruvate + L-Glutamate → 2-Oxoglutarate + O-Phospho-L-serine  (cytosol)
   Genes: WP_055728167.1

9. Phosphoserine phosphatase (L-serine), EC 3.1.3.3
   H2O + O-Phospho-L-serine → Phosphate + L-Serine  (cytosol)
   Genes: WP_079590959.1

10. L-serine deaminase, EC 4.3.1.19
   L-Serine → Ammonium + Pyruvate  (cytosol)
   Genes: WP_055726271.1 or WP_055729287.1 or WP_055730141.1 or WP_079592135.1

11. D-serine deaminase, EC 4.3.1.18
   D-Serine → Ammonium + Pyruvate  (cytosol)
   Genes: WP_055730141.1

Genes: WP_079591147.1, WP_055728883.1, WP_055726280.1, WP_055726798.1, WP_055726183.1, WP_055728168.1, WP_055728643.1, WP_055729026.1, WP_055730437.1, WP_055728167.1, WP_079590959.1, WP_055730141.1, WP_055726271.1, WP_055729287.1, WP_079592135.1